One subsystem of AGORA2 Klebsiella pneumoniae subsp pneumoniae KPNIH9, a genome-scale metabolic model of Klebsiella pneumoniae subsp pneumoniae KPNIH9, version 2.01: 29 reactions and 42 genes.
Reactions are grouped by the subsystem they have in other AGORA2 strains.

1. 4-amino-4-deoxychorismate synthase, EC 2.6.1.85
   chorismate + L-glutamine -> 4-amino-4-deoxychorismate + L-glutamate  (cytoplasm)
   Genes: 1094169.3.2298_21.peg or 1094169.3.2691_22.peg

2. 4-aminobenzoate synthase, EC 4.1.3.38
   4-amino-4-deoxychorismate -> 4-Aminobenzoate + H+ + Pyruvate  (cytoplasm)
   Genes: 1094169.3.2540.peg

3. dihydropteroate synthase, EC 2.5.1.15
   2-Amino-4-hydroxy-6-hydroxymethyl-7,8-dihydropteridine + 4-Aminobenzoate -> Dihydropteroate + H2O  (cytoplasm)
   Genes: WP_002918371.1 or KPNIH9_RS23340 or WP_002898157.1

4. dihydrofolate synthase, EC 6.3.2.12
   ATP + Dihydropteroate + L-glutamate -> ADP + 7,8-Dihydrofolate + H+ + phosphate  (cytoplasm)
   Genes: 1094169.3.207_11_19.peg

5. dihydrofolate reductase, EC 1.5.1.3
   7,8-Dihydrofolate + NADP+ <-> Folate + NADPH  (cytoplasm)
   Genes: KPNIH9_RS18170 or WP_002894255.1 or KPNIH9_RS19215 or WP_002888320.1 or KPNIH9_RS00165

6. Dihydrofolate Reductase, EC 1.5.1.3
   7,8-Dihydrofolate + H+ + NADPH <-> NADP+ + 5,6,7,8-Tetrahydrofolate  (cytoplasm)
   Genes: 1094169.3.1708_12.peg

7. 5-Formyltetrahydrofolate:L-glutamate N-formiminotransferase
   5-formyltetrahydrofolate(2-) + L-glutamate <-> H+ + N-Formyl-L-glutamate + 5,6,7,8-Tetrahydrofolate  (cytoplasm)
   Genes: WP_002919147.1 or KPNIH9_RS02245

8. TetrahydrofolateL-glutamate gamma-ligase (ADP-forming), EC 6.3.2.17
   ATP + L-glutamate + 5,6,7,8-Tetrahydrofolate -> ADP + H+ + phosphate + Tetrahydrofolyl-[Glu](2)  (cytoplasm)
   Genes: 1094169.3.207_11_19.peg

9. Glutamate formiminotransferase (EC 2.1.2.5) @ Glutamate formyltransferase
   5-Formiminotetrahydrofolate + L-glutamate <-> N-Formimidoyl-L-glutamate + H+ + 5,6,7,8-Tetrahydrofolate  (cytoplasm)
   Genes: WP_002919147.1 or KPNIH9_RS02245

10. Glycine Cleavage System, EC 2.1.2.10
   Glycine + NAD+ + 5,6,7,8-Tetrahydrofolate -> CO2 + 5,10-Methylenetetrahydrofolate + NADH + Ammonium  (cytoplasm)
   Genes: WP_002909092.1 or WP_004151782.1 or WP_004152007.1 or KPNIH9_RS26100

11. methylenetetrahydrofolate reductase NADPH2, EC 1.5.1.20
   5-Methyltetrahydrofolate + NADP+ <-> 2 H+ + 5,10-Methylenetetrahydrofolate + NADPH  (cytoplasm)
   Genes: KPNIH9_RS07960 or WP_002882952.1

12. Methylenetetrahydrofolate Dehydrogenase (NADP), EC 1.5.1.5
   5,10-Methylenetetrahydrofolate + NADP+ <-> 5,10-Methenyltetrahydrofolate + NADPH  (cytoplasm)
   Genes: KPNIH9_RS22505 and KPNIH9_RS22505

13. aminomethyltransferase
   5-formyltetrahydrofolate(2-) + H+ <-> H2O + 5,10-Methenyltetrahydrofolate  (cytoplasm)
   Genes: KPNIH9_RS26100 or WP_004152007.1

14. Methenyltetrahydrofolate Cyclohydrolase, EC 3.5.4.9
   H2O + 5,10-Methenyltetrahydrofolate <-> 10-Formyltetrahydrofolate + H+  (cytoplasm)
   Genes: KPNIH9_RS22505 and KPNIH9_RS22505

15. Folylpolyglutamate Synthetase (10Fthf), EC 6.3.2.17
   10-Formyltetrahydrofolate + ATP + 4 L-glutamate -> 10-formyltetrahydrofolate-[Glu](5) + ADP + 3 H2O + H+ + phosphate  (cytoplasm)
   Genes: KPNIH9_RS26705 and KPNIH9_RS26705

16. formyltetrahydrofolate deformylase, EC 3.5.1.10
   10-Formyltetrahydrofolate + H2O -> Formate + H+ + 5,6,7,8-Tetrahydrofolate  (cytoplasm)
   Genes: KPNIH9_RS12465 or WP_004151854.1

17. rxn03005
   N2-Formyl-N1-(5-phospho-D-ribosyl)glycinamide + 2 H+ + 5,6,7,8-Tetrahydrofolate <-> N1-(5-Phospho-D-ribosyl)glycinamide + H2O + 5,10-Methenyltetrahydrofolate  (cytoplasm)
   Genes: WP_004152007.1 or KPNIH9_RS26100

18. dihydropteroate synthase, EC 2.5.1.15
   2-Amino-4-hydroxy-6-hydroxymethyl-7,8-dihydropteridine diphosphate + 4-Aminobenzoate -> Dihydropteroate + Diphosphate  (cytoplasm)
   Genes: 1094169.3.885.peg

19. alkaline phosphatase (Dihydroneopterin), EC 3.1.3.1
   7,8-dihydroneopterin 3-triphosphate(4-) + 3 H2O -> Dihydroneopterin + 2 H+ + 3 phosphate  (cytoplasm)
   Genes: KPNIH9_RS21715 or WP_002902516.1 or WP_002904861.1 or WP_002904854.1 or WP_004232385.1

20. dihydroneopterin aldolase, EC 4.1.2.25
   Dihydroneopterin -> 2-Amino-4-hydroxy-6-hydroxymethyl-7,8-dihydropteridine + glycolaldehyde  (cytoplasm)
   Genes: 1094169.3.751_7.peg

21. 2-amino-4-hydroxy-6-hydroxymethyldihydropteridine diphosphokinase, EC 2.7.6.3
   2-Amino-4-hydroxy-6-hydroxymethyl-7,8-dihydropteridine + ATP -> 2-Amino-4-hydroxy-6-hydroxymethyl-7,8-dihydropteridine diphosphate + AMP + H+  (cytoplasm)
   Genes: 1094169.3.4316.peg

22. Meso-diaminopimelate D-dehydrogenase, EC 1.4.1.16
   meso-2,6-Diaminoheptanedioate + H2O + NADP+ <-> H+ + L-2-Amino-6-oxopimelate + NADPH + Ammonium  (cytoplasm)
   Genes: 1094169.3.2109.peg

23. Dihydroneopterin triphosphate pyrophosphatase, EC 3.6.1.-
   7,8-dihydroneopterin 3-triphosphate(4-) + H2O -> Dihydroneopterin monophosphate + H+ + Diphosphate  (cytoplasm)

24. Dihydroneopterin monophosphate dephosphorylase, EC 3.6.1.-
   Dihydroneopterin monophosphate + H2O -> Dihydroneopterin + phosphate  (cytoplasm)

25. 5-Formethyltetrahydrofolate Cyclo-Ligase, EC 6.3.3.2
   5-formyltetrahydrofolate(2-) + ATP -> ADP + 5,10-Methenyltetrahydrofolate + phosphate  (cytoplasm)
   Genes: WP_002916490.1 or KPNIH9_RS16820 or KPNIH9_RS07775 or WP_002905758.1 or WP_002905503.1

26. GTP 7, 8-8, 9-Dihydrolase, EC 3.5.4.16
   GTP + H2O -> Formamidopyrimidine nucleoside triphosphate  (cytoplasm)
   Genes: KPNIH9_RS27270 or KPNIH9_RS27445 or WP_002912741.1

27. Formamidopyrimidine Nucleoside Triphosphate 7, 8-8, 9-Dihydrolase, EC 3.5.4.16
   Formamidopyrimidine nucleoside triphosphate + H2O -> 2,5-Diaminopyrimidine nucleoside triphosphate + Formate + H+  (cytoplasm)
   Genes: KPNIH9_RS27270 or KPNIH9_RS27445 or WP_002912741.1

28. GTP 7, 8-8, 9-Dihydrolase, EC 3.5.4.16
   2,5-Diaminopyrimidine nucleoside triphosphate -> 2,5-Diamino-6-(5-triphosphoryl-3,4-trihydroxy-2-oxopentyl)- amino-4-oxopyrimidine  (cytoplasm)
   Genes: KPNIH9_RS27270 or WP_002912741.1 or KPNIH9_RS27445

29. 2-Amino-4-Hydroxy-6- (Erythro-1, 2, 3-Trihydroxypropyl) Dihydropteridine Triphosphate 7, 8-8, 9-Dihydrolase, EC 3.5.4.16
   7,8-dihydroneopterin 3-triphosphate(4-) + H2O -> 2,5-Diamino-6-(5-triphosphoryl-3,4-trihydroxy-2-oxopentyl)- amino-4-oxopyrimidine  (cytoplasm)
   Genes: KPNIH9_RS27270 or KPNIH9_RS27445 or WP_002912741.1

Genes: WP_002919147.1, KPNIH9_RS02245, 1094169.3.2540.peg, 1094169.3.2298_21.peg, 1094169.3.2691_22.peg, KPNIH9_RS21715, WP_002902516.1, WP_002904861.1, WP_002904854.1, WP_004232385.1, 1094169.3.2109.peg, KPNIH9_RS18170, WP_002894255.1, KPNIH9_RS19215, WP_002888320.1, KPNIH9_RS00165, 1094169.3.1708_12.peg, 1094169.3.207_11_19.peg, 1094169.3.751_7.peg, WP_002918371.1, KPNIH9_RS23340, WP_002898157.1, 1094169.3.885.peg, KPNIH9_RS26100, WP_004152007.1, KPNIH9_RS26705, WP_002916490.1, KPNIH9_RS16820, KPNIH9_RS07775, WP_002905758.1, WP_002905503.1, KPNIH9_RS12465, WP_004151854.1, WP_002909092.1, WP_004151782.1, 1094169.3.4316.peg, KPNIH9_RS07960, WP_002882952.1, KPNIH9_RS22505, KPNIH9_RS27270, KPNIH9_RS27445, WP_002912741.1

Subsystem: Folate metabolism